One subsystem of D2R18 (sirno/niche_expansion_data), a genome-scale metabolic model of an organism or community that the file does not name: 138 reactions and 108 genes.
The model file names no subsystems; reactions are grouped by the subsystem or pathway that their identifiers have in BiGG, VMH, KEGG or MetaCyc, so a group may be only a fragment of its pathway.

- Apoprotein + Coenzyme A => Acyl carrier protein + H+ + Adenosine 3',5'-bisphosphate in the cytosol. Acyl-carrier protein synthase (EC 2.7.8.7), encoded by SEED_fig_6666666_289147_peg_1433.
- Chorismate + L-Glutamine => 4-amino-4-deoxychorismate + L-Glutamate in the cytosol. 4-amino-4-deoxychorismate synthase (EC 2.6.1.85), encoded by SEED_fig_6666666_289147_peg_1662 or SEED_fig_6666666_289147_peg_538.
- 4-amino-4-deoxychorismate => 4-Aminobenzoate + H+ + Pyruvate in the cytosol. 4-aminobenzoate synthase (EC 4.1.3.38), encoded by SEED_fig_6666666_289147_peg_1662 or SEED_fig_6666666_289147_peg_2500.
- 4-Aminobenzoate + 6-hydroxymethyl-dihydropterin pyrophosphate => Dihydropteroate + Diphosphate in the cytosol. Dihydropteroate synthase (EC 2.5.1.15), encoded by SEED_fig_6666666_289147_peg_1971.
- ATP + Dihydropteroate + L-Glutamate => ADP + 7,8-Dihydrofolate + H+ + Phosphate in the cytosol. Dihydrofolate synthase (EC 6.3.2.17), encoded by SEED_fig_6666666_289147_peg_1971 or SEED_fig_6666666_289147_peg_3653.
- 7,8-Dihydrofolate + H+ + Nicotinamide adenine dinucleotide phosphate - reduced <=> Nicotinamide adenine dinucleotide phosphate + 5,6,7,8-Tetrahydrofolate in the cytosol. Dihydrofolate reductase (EC 1.5.1.3), no gene assigned.
- Glyceraldehyde 3-phosphate + H+ + Pyruvate => CO2 + 1-deoxy-D-xylulose 5-phosphate in the cytosol. 1-deoxy-D-xylulose 5-phosphate synthase (EC 2.2.1.7), encoded by SEED_fig_6666666_289147_peg_1036.
- 1-deoxy-D-xylulose 5-phosphate + H+ + Nicotinamide adenine dinucleotide phosphate - reduced => 2-C-methyl-D-erythritol 4-phosphate + Nicotinamide adenine dinucleotide phosphate in the cytosol. 1-deoxy-D-xylulose reductoisomerase (EC 1.1.1.267), encoded by SEED_fig_6666666_289147_peg_2336.
- 2-C-methyl-D-erythritol 4-phosphate + CTP + H+ => 4-(cytidine 5'-diphospho)-2-C-methyl-D-erythritol + Diphosphate in the cytosol. 2-C-methyl-D-erythritol 4-phosphate cytidylyltransferase (EC 2.7.7.60), encoded by SEED_fig_6666666_289147_peg_2314.
- 4-(cytidine 5'-diphospho)-2-C-methyl-D-erythritol + ATP => 2-phospho-4-(cytidine 5'-diphospho)-2-C-methyl-D-erythritol + ADP + H+ in the cytosol. 4-(cytidine 5'-diphospho)-2-C-methyl-D-erythritol kinase (EC 2.7.1.148), encoded by SEED_fig_6666666_289147_peg_3650.
- 2-phospho-4-(cytidine 5'-diphospho)-2-C-methyl-D-erythritol => 2-C-methyl-D-erythritol 2,4-cyclodiphosphate + CMP in the cytosol. 2-C-methyl-D-erythritol 2,4-cyclodiphosphate synthase (EC 4.6.1.12), encoded by SEED_fig_6666666_289147_peg_2314.
- 2-C-methyl-D-erythritol 2,4-cyclodiphosphate + Nicotinamide adenine dinucleotide - reduced => 1-hydroxy-2-methyl-2-(E)-butenyl 4-diphosphate + H2O + Nicotinamide adenine dinucleotide in the cytosol. 2C-methyl-D-erythritol 2,4 cyclodiphosphate dehydratase, encoded by SEED_fig_6666666_289147_peg_611.
- H+ + 1-hydroxy-2-methyl-2-(E)-butenyl 4-diphosphate + Nicotinamide adenine dinucleotide - reduced => Dimethylallyl diphosphate + H2O + Nicotinamide adenine dinucleotide in the cytosol. 1-hydroxy-2-methyl-2-(E)-butenyl 4-diphosphate reductase (dmpp) (EC 1.17.1.2), encoded by SEED_fig_6666666_289147_peg_1425 or SEED_fig_6666666_289147_peg_2876.
- Dimethylallyl diphosphate + Isopentenyl diphosphate => Geranyl diphosphate + Diphosphate in the cytosol. Dimethylallyltranstransferase (EC 2.5.1.1), encoded by SEED_fig_6666666_289147_peg_1037 or SEED_fig_6666666_289147_peg_3681.
- Geranyl diphosphate + Isopentenyl diphosphate => Farnesyl diphosphate + Diphosphate in the cytosol. Geranyltranstransferase (EC 2.5.1.10), encoded by SEED_fig_6666666_289147_peg_1037 or SEED_fig_6666666_289147_peg_3681.
- Farnesyl diphosphate + H2O + Protoheme => Heme O + Diphosphate in the cytosol. Heme O synthase (EC 2.5.1.-), encoded by SEED_fig_6666666_289147_peg_33.
- Farnesyl diphosphate + 5 Isopentenyl diphosphate => All-trans-Octaprenyl diphosphate + 5 Diphosphate in the cytosol. Octaprenyl pyrophosphate synthase (EC 2.5.1.90), encoded by SEED_fig_6666666_289147_peg_3681.
- 1,4-Dihydroxy-2-naphthoate + All-trans-Octaprenyl diphosphate => 2-Demethylmenaquinone 8 + CO2 + H+ + Diphosphate in the cytosol. 1,4-dihydroxy-2-naphthoate octaprenyltransferase, no gene assigned.
- 2-Demethylmenaquinone 8 + S-Adenosyl-L-methionine => S-Adenosyl-L-homocysteine + H+ + Menaquinone 8 in the cytosol. S-adenosylmethione:2-demethylmenaquinone methyltransferase, encoded by SEED_fig_6666666_289147_peg_991.
- Farnesyl diphosphate + 8 Isopentenyl diphosphate => 8 Diphosphate + Undecaprenyl diphosphate in the cytosol. Undecaprenyl diphosphate synthase (EC 2.5.1, 2.5.1.31, 2.5.1.), encoded by SEED_fig_6666666_289147_peg_2338.
- Isopentenyl diphosphate <=> Dimethylallyl diphosphate in the cytosol. Isopentenyl-diphosphate D-isomerase (EC 5.3.3.2), encoded by SEED_fig_6666666_289147_peg_1001.
- H+ + 1-hydroxy-2-methyl-2-(E)-butenyl 4-diphosphate + Nicotinamide adenine dinucleotide - reduced => H2O + Isopentenyl diphosphate + Nicotinamide adenine dinucleotide in the cytosol. 1-hydroxy-2-methyl-2-(E)-butenyl 4-diphosphate reductase (ipdp) (EC 1.17.1.2), encoded by SEED_fig_6666666_289147_peg_1425 or SEED_fig_6666666_289147_peg_2876.
- 2-C-methyl-D-erythritol 2,4-cyclodiphosphate + 2 Flavodoxin reduced + H+ => 2 Flavodoxin semi oxidized + 1-hydroxy-2-methyl-2-(E)-butenyl 4-diphosphate + H2O in the cytosol. 2C-methyl-D-erythritol 2,4 cyclodiphosphate dehydratase, encoded by SEED_fig_6666666_289147_peg_611.
- 1-deoxy-D-xylulose 5-phosphate + Nicotinamide adenine dinucleotide + O-Phospho-4-hydroxy-L-threonine => CO2 + H+ + 2 H2O + Nicotinamide adenine dinucleotide - reduced + Pyridoxine 5'-phosphate + Phosphate in the cytosol. Pyridoxine 5'-phosphate synthase, encoded by SEED_fig_6666666_289147_peg_2393 or (SEED_fig_6666666_289147_peg_1431 and SEED_fig_6666666_289147_peg_2393).
- O2 + Pyridoxine 5'-phosphate => Hydrogen peroxide + Pyridoxal 5'-phosphate in the cytosol. Pyridoxine 5'-phosphate oxidase (EC 1.4.3.5), encoded by SEED_fig_6666666_289147_peg_530.
- D-Alanine + Pyridoxal 5'-phosphate => Pyridoxamine 5'-phosphate + Pyruvate in the cytosol. D-alanine transaminase, encoded by SEED_fig_6666666_289147_peg_1707.
- H2O + Pyridoxamine 5'-phosphate => Phosphate + Pyridoxamine in the cytosol. Hypothetical enyme (EC 3.1.3.74), no gene assigned.
- H2O + O2 + Pyridoxamine 5'-phosphate => Hydrogen peroxide + Ammonium + Pyridoxal 5'-phosphate in the cytosol. Pyridoxamine 5'-phosphate oxidase (EC 1.4.3.5), encoded by SEED_fig_6666666_289147_peg_530.
- L-Alanine + Pyridoxal 5'-phosphate => Pyridoxamine 5'-phosphate + Pyruvate in the cytosol. Alanine transaminase, encoded by SEED_fig_6666666_289147_peg_1707.
- ATP + L-Cysteine + L-Glutamate => ADP + Gamma-L-Glutamyl-L-cysteine + H+ + Phosphate in the cytosol. Gamma-glutamylcysteine synthetase (EC 6.3.2.2), no gene assigned.
- ATP + Gamma-L-Glutamyl-L-cysteine + Glycine => ADP + Reduced glutathione + H+ + Phosphate in the cytosol. Glutathione synthetase (EC 6.3.2.3), encoded by SEED_fig_6666666_289147_peg_3169.
- Formaldehyde + Reduced glutathione <=> Hydroxymethylglutathione in the cytosol. Formaldehyde glutathione ligase (spontaneous) (EC 4.4.1.22), spontaneous (no gene).
- Hydroxymethylglutathione + Nicotinamide adenine dinucleotide <=> S-Formylglutathione + H+ + Nicotinamide adenine dinucleotide - reduced in the cytosol. Formaldehyde dehydrogenase (EC 1.1.1, 1.1.1.284), encoded by SEED_fig_6666666_289147_peg_3593.
- S-Formylglutathione + H2O => Formate + Reduced glutathione + H+ in the cytosol. S-Formylglutathione hydralase (EC 3.1.2.12), encoded by SEED_fig_6666666_289147_peg_3608.
- Oxidized glutathione + H+ + Nicotinamide adenine dinucleotide phosphate - reduced <=> 2 Reduced glutathione + Nicotinamide adenine dinucleotide phosphate in the cytosol. Glutathione oxidoreductase (EC 1.8.1.7), encoded by SEED_fig_6666666_289147_peg_1233.
- ATP + L-Glutamate + TRNA (Glu) => AMP + L-Glutamyl-tRNA(Glu) + Diphosphate in the cytosol. Glutamyl-tRNA synthetase (EC 6.1.1.24), encoded by SEED_fig_6666666_289147_peg_3233 or SEED_fig_6666666_289147_peg_547.
- L-Glutamyl-tRNA(Glu) + H+ + Nicotinamide adenine dinucleotide phosphate - reduced => L-Glutamate 1-semialdehyde + Nicotinamide adenine dinucleotide phosphate + TRNA (Glu) in the cytosol. Glutamyl-tRNA reductase (EC 1.2.1.70), no gene assigned.
- L-Glutamate 1-semialdehyde <=> 5-Amino-4-oxopentanoate in the cytosol. Glutamate-1-semialdehyde aminotransferase (EC 5.4.3.8), no gene assigned.
- 2 5-Amino-4-oxopentanoate => H+ + 2 H2O + Porphobilinogen in the cytosol. Porphobilinogen synthase (EC 4.2.1.24), encoded by SEED_fig_6666666_289147_peg_2229.
- H2O + 4 Porphobilinogen => Hydroxymethylbilane + 4 Ammonium in the cytosol. Hydroxymethylbilane synthase (EC 4.3.1.8), encoded by SEED_fig_6666666_289147_peg_2974.
- Hydroxymethylbilane => H2O + Uroporphyrinogen III in the cytosol. Uroporphyrinogen-III synthase (EC 4.2.1.75), encoded by SEED_fig_6666666_289147_peg_499.
- 2 S-Adenosyl-L-methionine + Uroporphyrinogen III => 2 S-Adenosyl-L-homocysteine + Dihydrosirohydrochlorin + H+ in the cytosol. Uroporphyrinogen methyltransferase (EC 2.1.1.107), encoded by SEED_fig_6666666_289147_peg_3171 or SEED_fig_6666666_289147_peg_499 or SEED_fig_6666666_289147_peg_640.
- Dihydrosirohydrochlorin + Nicotinamide adenine dinucleotide => H+ + Nicotinamide adenine dinucleotide - reduced + Sirohydrochlorin in the cytosol. Sirohydrochlorin dehydrogenase (NAD) (EC 1.3.1.76), encoded by SEED_fig_6666666_289147_peg_3171 or SEED_fig_6666666_289147_peg_640.
- Fe2+ + Sirohydrochlorin => 3 H+ + Siroheme in the cytosol. Sirohydrochlorin ferrochelatase (EC 4.99.1.4), encoded by SEED_fig_6666666_289147_peg_3171 or SEED_fig_6666666_289147_peg_640.
- Dihydrosirohydrochlorin + Nicotinamide adenine dinucleotide => H+ + Nicotinamide adenine dinucleotide - reduced + Sirohydrochlorin 2 in the cytosol. SHCHD3, encoded by SEED_fig_6666666_289147_peg_3171.
- 4 H+ + Uroporphyrinogen III => 4 CO2 + Coproporphyrinogen III in the cytosol. Uroporphyrinogen decarboxylase (uroporphyrinogen III) (EC 4.1.1.37), encoded by SEED_fig_6666666_289147_peg_2975.
- Coproporphyrinogen III + 2 H+ + O2 => 2 CO2 + 2 H2O + Protoporphyrinogen IX in the cytosol. Coproporphyrinogen oxidase (O2 required) (EC 1.3.3.3), encoded by SEED_fig_6666666_289147_peg_2978 or SEED_fig_6666666_289147_peg_419 or SEED_fig_6666666_289147_peg_808.
- 1.5 O2 + Protoporphyrinogen IX => 3 H2O + Protoporphyrin in the cytosol. Protoporphyrinogen oxidase (aerobic) (EC 1.3.3.4), encoded by SEED_fig_6666666_289147_peg_2171 or SEED_fig_6666666_289147_peg_2397 or SEED_fig_6666666_289147_peg_815.
- Fe2+ + Protoporphyrin => 2 H+ + Protoheme in the cytosol. Ferrochelatase (EC 4.99.1.1), encoded by SEED_fig_6666666_289147_peg_781.
- 2 S-Adenosyl-L-methionine + Coproporphyrinogen III => 2 CO2 + 2 5'-Deoxyadenosine + 2 L-Methionine + Protoporphyrinogen IX in the cytosol. Oxygen Independent coproporphyrinogen-III oxidase (EC 1.3.99.22), encoded by SEED_fig_6666666_289147_peg_419 or SEED_fig_6666666_289147_peg_808.
- 5'-Deoxyadenosine + H2O => 5'-deoxyribose + Adenine in the cytosol. 5'-deoxyadenosine nuclosidase, no gene assigned.
- L-Glutamate + 2-Oxo-3-hydroxy-4-phosphobutanoate <=> 2-Oxoglutarate + O-Phospho-4-hydroxy-L-threonine in the cytosol. O-Phospho-4-hydroxy-L-threonine:2-oxoglutarate aminotransferase (EC 2.6.1.52), encoded by SEED_fig_6666666_289147_peg_1508.
- H2O + O-Phospho-4-hydroxy-L-threonine => 4-Hydroxy-L-threonine + Phosphate in the cytosol. 4-Hydroxy-L-threonine synthase (EC 4.2.3.1), encoded by SEED_fig_6666666_289147_peg_28.
- 4-Hydroxy-L-threonine + ATP => ADP + H+ + O-Phospho-4-hydroxy-L-threonine in the cytosol. 4-Hydroxy-L-threonine kinase (EC 2.7.1), no gene assigned.
- 2-Demethylmenaquinol 8 + S-Adenosyl-L-methionine => S-Adenosyl-L-homocysteine + H+ + Menaquinol 8 in the cytosol. S-adenosylmethione:2-demthylmenaquinole methyltransferase (menaquinone 8) (EC 2.1.1.163), encoded by SEED_fig_6666666_289147_peg_991.
- L-Aspartate + H+ => Beta-Alanine + CO2 in the cytosol. Aspartate 1-decarboxylase (EC 4.1.1.15), encoded by SEED_fig_6666666_289147_peg_1278.
- Beta-Alanine + ATP + (R)-Pantoate => AMP + H+ + (R)-Pantothenate + Diphosphate in the cytosol. Pantothenate synthase (EC 6.3.2.1), encoded by SEED_fig_6666666_289147_peg_1018.
- ATP + (R)-Pantothenate => D-4'-Phosphopantothenate + ADP + H+ in the cytosol. Pantothenate kinase (EC 2.7.1.33), encoded by SEED_fig_6666666_289147_peg_2587.
- D-4'-Phosphopantothenate + CTP + L-Cysteine => N-((R)-4-Phosphopantothenoyl)-L-cysteine + CMP + H+ + Diphosphate in the cytosol. Phosphopantothenate-cysteine ligase (EC 6.3.2.5), encoded by SEED_fig_6666666_289147_peg_3163.
- N-((R)-4-Phosphopantothenoyl)-L-cysteine + H+ => CO2 + Pantetheine 4'-phosphate in the cytosol. Phosphopantothenoylcysteine decarboxylase (EC 4.1.1.36), encoded by SEED_fig_6666666_289147_peg_3163.
- ATP + H+ + Pantetheine 4'-phosphate => Dephospho-CoA + Diphosphate in the cytosol. Pantetheine-phosphate adenylyltransferase (EC 2.7.7.3), encoded by SEED_fig_6666666_289147_peg_586.
- ATP + Dephospho-CoA => ADP + Coenzyme A + H+ in the cytosol. Dephospho-CoA kinase (EC 2.7.1.24), encoded by SEED_fig_6666666_289147_peg_819.
- L-Aspartate + Ubiquinone-8 => H+ + Iminoaspartate + Ubiquinol-8 in the cytosol. L-aspartate oxidase, no gene assigned.
- Dihydroxyacetone phosphate + Iminoaspartate => 2 H2O + Phosphate + Quinolinate in the cytosol. Quinolinate synthase (EC 2.5.1.72), no gene assigned.
- 2 H+ + 5-Phospho-alpha-D-ribose 1-diphosphate + Quinolinate => CO2 + Nicotinate D-ribonucleotide + Diphosphate in the cytosol. Nicotinate-nucleotide diphosphorylase (carboxylating) (EC 2.4.2.19), no gene assigned.
- Dethiobiotin + 2 Sulfur <=> Biotin + Hydrogen sulfide in the cytosol. Biotin synthase (EC 2.8.1.6), no gene assigned.
- GTP + H2O => Cyclic pyranopterin monophosphate + Diphosphate in the cytosol. Cyclic pyranopterin monophosphate synthase (EC 4.1.99.18), encoded by SEED_fig_6666666_289147_peg_2626 or (SEED_fig_6666666_289147_peg_2626 and SEED_fig_6666666_289147_peg_542).
- Cyclic pyranopterin monophosphate + Cu2+ + 2 MoaD Protein with thiocarboxylate => 5 H+ + 2 MoaD Protein with carboxylate + Molybdopterin in the cytosol. Molybdopterin synthase, encoded by SEED_fig_6666666_289147_peg_3688 and SEED_fig_6666666_289147_peg_3689.
- ATP + H+ + MoaD Protein with carboxylate => MoaD Protein with bound AMP + Diphosphate in the cytosol. Molybdopterin synthase sulfurylase, encoded by SEED_fig_6666666_289147_peg_2901.
- IscS with bound sulfur + MoaD Protein with bound AMP + Nicotinamide adenine dinucleotide - reduced => AMP + IscS sulfur acceptor protein + MoaD Protein with thiocarboxylate + Nicotinamide adenine dinucleotide in the cytosol. MoaD sulfuration (nadh, assumed), encoded by SEED_fig_6666666_289147_peg_2369 or SEED_fig_6666666_289147_peg_3689.
- L-Cysteine + IscS sulfur acceptor protein => L-Alanine + IscS with bound sulfur in the cytosol. ISC Cysteine desulfuration, encoded by SEED_fig_6666666_289147_peg_2369.
- [2Fe-1S] desulfurated iron-sulfur cluster + IscS with bound sulfur + IscU scaffold protein => 4 H+ + IscS sulfur acceptor protein + IscU with bound [2Fe-2S] cluster in the cytosol. ISC [2Fe-2S] regeneration, encoded by SEED_fig_6666666_289147_peg_2369.
- Flavin adenine dinucleotide reduced + 2 Fe2+ + 2 IscS with bound sulfur + IscU with bound [2Fe-2S] cluster => Flavin adenine dinucleotide oxidized + 6 H+ + 2 IscS sulfur acceptor protein + IscU with two bound [2Fe-2S] clusters in the cytosol. ISC [2Fe-2S] Synthesis II, encoded by SEED_fig_6666666_289147_peg_2369.
- Flavin adenine dinucleotide reduced + 2 H+ + IscU with two bound [2Fe-2S] clusters => Flavin adenine dinucleotide oxidized + IscU with bound [4Fe-4S] cluster in the cytosol. ISC [4Fe-4S] Reduction, encoded by SEED_fig_6666666_289147_peg_2369.
- 4 H+ + IscU with bound [4Fe-4S] cluster => [4Fe-4S] iron-sulfur cluster + IscU scaffold protein in the cytosol. ISC [4Fe-4S] Transfer, encoded by SEED_fig_6666666_289147_peg_2369 or SEED_fig_6666666_289147_peg_626.
- [4Fe-4S] iron-sulfur cluster + 2 S-Adenosyl-L-methionine + H+ + Nicotinamide adenine dinucleotide + Octanoate (protein bound) => [2Fe-2S] iron-sulfur cluster + 2 5'-Deoxyadenosine + 2 Fe2+ + Lipoate (protein bound) + 2 L-Methionine + Nicotinamide adenine dinucleotide - reduced in the cytosol. Lipoate synthase, encoded by SEED_fig_6666666_289147_peg_2321.
- [2Fe-2S] iron-sulfur cluster + S-Adenosyl-L-methionine + Dethiobiotin => [2Fe-1S] desulfurated iron-sulfur cluster + Biotin + 5'-Deoxyadenosine + H+ + L-Methionine in the cytosol. Biotin synthase, no gene assigned.
- [2Fe-1S] desulfurated iron-sulfur cluster + ATP + H2O + SufBCD scaffold complex + SufSE with bound sulfur => ADP + 5 H+ + Phosphate + SufBCD with bound [2Fe-2S] cluster + SufSE sulfur acceptor complex in the cytosol. SUF [2Fe-2S] regeneration, encoded by (SEED_fig_6666666_289147_peg_2364 and SEED_fig_6666666_289147_peg_2365 and SEED_fig_6666666_289147_peg_450) or (SEED_fig_6666666_289147_peg_2361 and SEED_fig_6666666_289147_peg_2364 and SEED_fig_6666666_289147_peg_2365 and SEED_fig_6666666_289147_peg_450) or (SEED_fig_6666666_289147_peg_2364 and SEED_fig_6666666_289147_peg_2365 and SEED_fig_6666666_289147_peg_2368 and SEED_fig_6666666_289147_peg_450) or (SEED_fig_6666666_289147_peg_2361 and SEED_fig_6666666_289147_peg_2364 and SEED_fig_6666666_289147_peg_2365 and SEED_fig_6666666_289147_peg_2368 and SEED_fig_6666666_289147_peg_450).
- ATP + Flavin adenine dinucleotide reduced + 2 Fe2+ + H2O + SufBCD with bound [2Fe-2S] cluster + 2 SufSE with bound sulfur => ADP + Flavin adenine dinucleotide oxidized + 7 H+ + Phosphate + SufBCD with two bound [2Fe-2S] clusters + 2 SufSE sulfur acceptor complex in the cytosol. SUF [2Fe-2S] Synthesis II, encoded by (SEED_fig_6666666_289147_peg_2364 and SEED_fig_6666666_289147_peg_2365 and SEED_fig_6666666_289147_peg_450) or (SEED_fig_6666666_289147_peg_2361 and SEED_fig_6666666_289147_peg_2364 and SEED_fig_6666666_289147_peg_2365 and SEED_fig_6666666_289147_peg_450) or (SEED_fig_6666666_289147_peg_2364 and SEED_fig_6666666_289147_peg_2365 and SEED_fig_6666666_289147_peg_2368 and SEED_fig_6666666_289147_peg_450) or (SEED_fig_6666666_289147_peg_2361 and SEED_fig_6666666_289147_peg_2364 and SEED_fig_6666666_289147_peg_2365 and SEED_fig_6666666_289147_peg_2368 and SEED_fig_6666666_289147_peg_450).
- Flavin adenine dinucleotide reduced + 2 H+ + SufBCD with two bound [2Fe-2S] clusters => Flavin adenine dinucleotide oxidized + SufBCD with bound [4Fe-4S] cluster in the cytosol. SUF [4Fe-4S] Reduction, encoded by (SEED_fig_6666666_289147_peg_2364 and SEED_fig_6666666_289147_peg_2365) or (SEED_fig_6666666_289147_peg_2364 and SEED_fig_6666666_289147_peg_2365 and SEED_fig_6666666_289147_peg_2368).
- 4 H+ + SufBCD with bound [4Fe-4S] cluster => [4Fe-4S] iron-sulfur cluster + SufBCD scaffold complex in the cytosol. SUF [4Fe-4S] Transfer, encoded by SEED_fig_6666666_289147_peg_2364 and SEED_fig_6666666_289147_peg_2365 and SEED_fig_6666666_289147_peg_2368 and SEED_fig_6666666_289147_peg_626.
- L-Cysteine + SufSE sulfur acceptor complex => L-Alanine + SufSE with bound sulfur in the cytosol. SUF Cysteine desulfuration, encoded by SEED_fig_6666666_289147_peg_450 or (SEED_fig_6666666_289147_peg_2361 and SEED_fig_6666666_289147_peg_450).
- 4 H+ + SufBCD with bound [2Fe-2S] cluster => [2Fe-2S] iron-sulfur cluster + SufBCD scaffold complex in the cytosol. SUF [2Fe-2S] Transfer, encoded by SEED_fig_6666666_289147_peg_2364 and SEED_fig_6666666_289147_peg_2365 and SEED_fig_6666666_289147_peg_2368 and SEED_fig_6666666_289147_peg_626.
- 4 H+ + IscU with bound [2Fe-2S] cluster => [2Fe-2S] iron-sulfur cluster + IscU scaffold protein in the cytosol. ISC [2Fe-2S] Transfer, encoded by SEED_fig_6666666_289147_peg_2369 or SEED_fig_6666666_289147_peg_626.
- ATP + H+ + Molybdopterin => Adenylated molybdopterin + Diphosphate in the cytosol. Molybdopterin adenylyltransferase (EC 2.7.7.75), encoded by SEED_fig_6666666_289147_peg_3556.
- Molybdenum cofactor + Adenylated molybdopterin => AMP + Bis-molybdenum cofactor + Cu2+ in the cytosol. Bis-molybdenum cofactor synthase, encoded by SEED_fig_6666666_289147_peg_3587 or SEED_fig_6666666_289147_peg_544.
- Bis-molybdenum cofactor + GTP + H+ => Bis-molybdopterin mono-guanine dinucleotide + Diphosphate in the cytosol. Bis-molybdopterin guanine dinucleotide synthase (single GDP), encoded by SEED_fig_6666666_289147_peg_3584 or SEED_fig_6666666_289147_peg_3585 or SEED_fig_6666666_289147_peg_3586 or (SEED_fig_6666666_289147_peg_3585 and SEED_fig_6666666_289147_peg_3586).
- Bis-molybdopterin mono-guanine dinucleotide + GTP + H+ => Bis-molybdopterin guanine dinucleotide + Diphosphate in the cytosol. Bis-molybdopterin guanine dinucleotide synthase, encoded by SEED_fig_6666666_289147_peg_3584 or SEED_fig_6666666_289147_peg_3585 or SEED_fig_6666666_289147_peg_3586 or (SEED_fig_6666666_289147_peg_3585 and SEED_fig_6666666_289147_peg_3586).
- 2 H+ + Molybdate + Adenylated molybdopterin => AMP + Cu2+ + H2O + Molybdenum cofactor in the cytosol. Molybdenum cofactor synthase, encoded by SEED_fig_6666666_289147_peg_3587 or SEED_fig_6666666_289147_peg_544.
- D-Ribulose 5-phosphate => 3,4-dihydroxy-2-butanone 4-phosphate + Formate + H+ in the cytosol. 3,4-Dihydroxy-2-butanone-4-phosphate synthase (EC 4.1.99.12), encoded by SEED_fig_6666666_289147_peg_1909 or SEED_fig_6666666_289147_peg_3456.
- 4-(1-D-Ribitylamino)-5-aminouracil + 3,4-dihydroxy-2-butanone 4-phosphate => 6,7-Dimethyl-8-(1-D-ribityl)lumazine + 2 H2O + Phosphate in the cytosol. Riboflavin synthase (EC 2.5.1.78), encoded by SEED_fig_6666666_289147_peg_1907 or SEED_fig_6666666_289147_peg_1910.
- 2 6,7-Dimethyl-8-(1-D-ribityl)lumazine => 4-(1-D-Ribitylamino)-5-aminouracil + Riboflavin in the cytosol. Riboflavin synthase (EC 2.5.1.9), encoded by SEED_fig_6666666_289147_peg_1907 or SEED_fig_6666666_289147_peg_1910.
- ATP + Riboflavin => ADP + FMN + H+ in the cytosol. Riboflavin kinase (EC 2.7.1.26), encoded by SEED_fig_6666666_289147_peg_1381.
- ATP + FMN + H+ => Flavin adenine dinucleotide oxidized + Diphosphate in the cytosol. FMN adenylyltransferase (EC 2.7.7.2), encoded by SEED_fig_6666666_289147_peg_1381.
- FMN + H+ + Nicotinamide adenine dinucleotide - reduced => Reduced FMN + Nicotinamide adenine dinucleotide in the cytosol. FMN reductase (EC 1.5.1.42), encoded by SEED_fig_6666666_289147_peg_3661.
- 2,3-dihydroxybenzoylserine + H2O => 2,3-Dihydroxybenzoate + H+ + L-Serine in the cytosol. 2 3 dihydroxybenzoylserine hydrolase, no gene assigned.
- 2,3-Dihydro-2,3-dihydroxybenzoate + Nicotinamide adenine dinucleotide <=> 2,3-Dihydroxybenzoate + H+ + Nicotinamide adenine dinucleotide - reduced in the cytosol. 2,3-dihydro-2,3-dihydroxybenzoate dehydrogenase (EC 1.3.1.28), encoded by SEED_fig_6666666_289147_peg_1484.
- 2,3-Dihydroxybenzoate + ATP + H+ => (2,3-Dihydroxybenzoyl)adenylate + Diphosphate in the cytosol. 2,3-dihydroxybenzoate adenylate synthase (EC 2.7.7.58), encoded by SEED_fig_6666666_289147_peg_1481.
- 3 (2,3-Dihydroxybenzoyl)adenylate + 3 L-seryl-AMP => 6 AMP + Enterochelin + 9 H+ in the cytosol. Enterochelin synthase, encoded by SEED_fig_6666666_289147_peg_1483.
- 2,3-Dihydroxybenzoate + ATP => (2,3-Dihydroxybenzoyl)adenylate + Diphosphate in the cytosol. 2,3-dihydroxybenzoate adenylate synthase (EC 2.7.7.58), encoded by SEED_fig_6666666_289147_peg_1481.
- ATP + H+ + L-Serine <=> Diphosphate + L-seryl-AMP in the cytosol. (L-seryl)adenylate synthase, encoded by SEED_fig_6666666_289147_peg_1479.
- H+ + O-Succinylbenzoyl-CoA => 1,4-dihydroxy-2-napthoyl-CoA + H2O in the cytosol. 1,4-dihydroxy-2-napthoyl-CoA synthase, no gene assigned.
- 1,4-dihydroxy-2-napthoyl-CoA + H2O => Coenzyme A + 1,4-Dihydroxy-2-naphthoate + H+ in the cytosol. 1,4-dihydroxy-2-napthoyl-CoA thioesterase, encoded by SEED_fig_6666666_289147_peg_69.
- ATP + 1-deoxy-D-xylulose => ADP + 1-deoxy-D-xylulose 5-phosphate + H+ in the cytosol. 1-Deoxy-D-xylulose kinase (EC 2.7.1), encoded by SEED_fig_6666666_289147_peg_705.
- D-Erythrose 4-phosphate + H2O + Nicotinamide adenine dinucleotide <=> 4-Phospho-D-erythronate + 2 H+ + Nicotinamide adenine dinucleotide - reduced in the cytosol. Erythrose 4-phosphate dehydrogenase (EC 1.2.1.72), encoded by SEED_fig_6666666_289147_peg_583.
- 4-Phospho-D-erythronate + Nicotinamide adenine dinucleotide <=> H+ + Nicotinamide adenine dinucleotide - reduced + 2-Oxo-3-hydroxy-4-phosphobutanoate in the cytosol. Erythronate 4-phosphate (4per) dehydrogenase (EC 1.1.1.290), encoded by SEED_fig_6666666_289147_peg_3464.
- Flavin adenine dinucleotide oxidized + H+ + Nicotinamide adenine dinucleotide - reduced => Flavin adenine dinucleotide reduced + Nicotinamide adenine dinucleotide in the cytosol. FAD reductase (EC 1.5.1.45), encoded by SEED_fig_6666666_289147_peg_2842.
- ATP + GDP => AMP + H+ + Guanosine 3',5'-bis(diphosphate) in the cytosol. GDP diphosphokinase (EC 2.7.6.5), encoded by SEED_fig_6666666_289147_peg_1429.
- H2O + Guanosine 3',5'-bis(diphosphate) => GDP + Diphosphate in the cytosol. Guanosine-3',5'-bis(diphosphate) 3'-diphosphatase (EC 3.1.7.2), encoded by SEED_fig_6666666_289147_peg_1429.
- GTP + H2O => 2-Amino-4-hydroxy-6-(erythro-1,2,3-trihydroxypropyl)dihydropteridine triphosphate + Formate + H+ in the cytosol. GTP cyclohydrolase I (EC 3.5.4.16), encoded by SEED_fig_6666666_289147_peg_2708.
- 2-Amino-4-hydroxy-6-(erythro-1,2,3-trihydroxypropyl)dihydropteridine triphosphate + H2O => Dihydroneopterin monophosphate + H+ + Diphosphate in the cytosol. Dihydroneopterin triphosphate pyrophosphatase (EC 3.6.1.67), encoded by SEED_fig_6666666_289147_peg_1341 or SEED_fig_6666666_289147_peg_3453 or SEED_fig_6666666_289147_peg_763 or SEED_fig_6666666_289147_peg_81.
- Dihydroneopterin monophosphate + H2O => Dihydroneopterin + Phosphate in the cytosol. Dihydroneopterin monophosphate dephosphorylase (EC 3.6.1.-), encoded by SEED_fig_6666666_289147_peg_1341 or SEED_fig_6666666_289147_peg_3453 or SEED_fig_6666666_289147_peg_81.
- Dihydroneopterin <=> 6-hydroxymethyl dihydropterin + Glycolaldehyde in the cytosol. Dihydroneopterin aldolase reversible (EC 4.1.2.25), encoded by SEED_fig_6666666_289147_peg_1655.
- 6-hydroxymethyl dihydropterin + ATP => 6-hydroxymethyl-dihydropterin pyrophosphate + AMP + H+ in the cytosol. 6-hydroxymethyl-dihydropterin pyrophosphokinase (EC 2.7.6.3), encoded by SEED_fig_6666666_289147_peg_1427.
- GTP + 3 H2O => 2,5-Diamino-6-(ribosylamino)-4-(3H)-pyrimidinone 5'-phosphate + Formate + 2 H+ + Diphosphate in the cytosol. GTP cyclohydrolase II (25drapp) (EC 3.5.4.25), encoded by SEED_fig_6666666_289147_peg_1909 or SEED_fig_6666666_289147_peg_3456.
- 2,5-Diamino-6-(ribosylamino)-4-(3H)-pyrimidinone 5'-phosphate + H+ + H2O => 5-Amino-6-(5'-phosphoribosylamino)uracil + Ammonium in the cytosol. Diaminohydroxyphosphoribosylaminopryrimidine deaminase (25drapp) (EC 3.5.4.26), encoded by SEED_fig_6666666_289147_peg_1904.
- 5-Amino-6-(5'-phosphoribosylamino)uracil + H+ + Nicotinamide adenine dinucleotide phosphate - reduced => 5-Amino-6-(5'-phosphoribitylamino)uracil + Nicotinamide adenine dinucleotide phosphate in the cytosol. 5-amino-6-(5-phosphoribosylamino)uracil reductase (EC 1.1.1.193), encoded by SEED_fig_6666666_289147_peg_1904.
- 5-Amino-6-(5'-phosphoribitylamino)uracil + H2O => 4-(1-D-Ribitylamino)-5-aminouracil + Phosphate in the cytosol. Pyrimidine phosphatase (EC 3.1.3.-), no gene assigned.
- ATP + GTP => AMP + Guanosine 3'-diphosphate 5'-triphosphate + H+ in the cytosol. GTP diphosphokinase (EC 2.7.6.5), encoded by SEED_fig_6666666_289147_peg_1429.
- Guanosine 3'-diphosphate 5'-triphosphate + H2O => GTP + Diphosphate in the cytosol. Guanosine 3'-diphosphate 5'-triphosphate 3'-diphosphatase (EC 3.1.7.2), encoded by SEED_fig_6666666_289147_peg_1429.
- 4-Methyl-5-(2-hydroxyethyl)-thiazole + ATP => 4-Methyl-5-(2-phosphoethyl)-thiazole + ADP + H+ in the cytosol. Hydroxyethylthiazole kinase (EC 2.7.1.50), encoded by SEED_fig_6666666_289147_peg_2842.
- 2-Methyl-4-amino-5-hydroxymethylpyrimidine diphosphate + 4-Methyl-5-(2-phosphoethyl)-thiazole + H+ => Diphosphate + Thiamin monophosphate in the cytosol. Thiamine-phosphate diphosphorylase (EC 2.5.1.3), encoded by SEED_fig_6666666_289147_peg_1131 or SEED_fig_6666666_289147_peg_2843.
- ATP + Thiamin monophosphate => ADP + Thiamine diphosphate in the cytosol. Thiamine-phosphate kinase (EC 2.7.4.16), no gene assigned.
- 4-Amino-5-hydroxymethyl-2-methylpyrimidine + ATP => 4-Amino-2-methyl-5-phosphomethylpyrimidine + ADP + H+ in the cytosol. Hydroxymethylpyrimidine kinase (ATP) (EC 2.7.1.49), encoded by SEED_fig_6666666_289147_peg_2844.
- 4-Amino-2-methyl-5-phosphomethylpyrimidine + ATP => 2-Methyl-4-amino-5-hydroxymethylpyrimidine diphosphate + ADP in the cytosol. Phosphomethylpyrimidine kinase (EC 2.7.4.7), encoded by SEED_fig_6666666_289147_peg_2844.
- Chorismate <=> Isochorismate in the cytosol. Isochorismate synthase (EC 5.4.4.2), encoded by SEED_fig_6666666_289147_peg_1486.
- H2O + Isochorismate => 2,3-Dihydro-2,3-dihydroxybenzoate + Pyruvate in the cytosol. Isochorismatase (EC 3.3.2.1), encoded by SEED_fig_6666666_289147_peg_1485.
- H+ + Octanoyl-ACP (n-C8:0ACP) => Acyl carrier protein + Octanoate (protein bound) in the cytosol. Lipoyl(octanoyl) transferase, encoded by SEED_fig_6666666_289147_peg_1253.
- 3-Methyl-2-oxobutanoate + H2O + 5,10-Methylenetetrahydrofolate => 2-Dehydropantoate + 5,6,7,8-Tetrahydrofolate in the cytosol. 3-methyl-2-oxobutanoate hydroxymethyltransferase (EC 2.1.2.11), encoded by SEED_fig_6666666_289147_peg_1019.
- 2-Dehydropantoate + H+ + Nicotinamide adenine dinucleotide phosphate - reduced => Nicotinamide adenine dinucleotide phosphate + (R)-Pantoate in the cytosol. 2-dehydropantoate 2-reductase (EC 1.1.1.169), encoded by SEED_fig_6666666_289147_peg_1978.
- H2O + Nicotinamide adenine dinucleotide => AMP + 2 H+ + NMN in the cytosol. NAD diphosphatase (EC 3.6.1.9), encoded by SEED_fig_6666666_289147_peg_1108 or SEED_fig_6666666_289147_peg_2994.
- ATP + H+ + NMN => Nicotinamide adenine dinucleotide + Diphosphate in the cytosol. Nicotinamide-nucleotide adenylyltransferase (EC 2.7.7.18), encoded by SEED_fig_6666666_289147_peg_3147.
- ATP + Nicotinamide adenine dinucleotide => ADP + H+ + Nicotinamide adenine dinucleotide phosphate in the cytosol. NAD kinase (EC 2.7.1.23), encoded by SEED_fig_6666666_289147_peg_1708.
- H2O + Nicotinamide adenine dinucleotide => ADPribose + H+ + Nicotinamide in the cytosol. NAD nucleosidase (EC 3.5.1.-), no gene assigned.
- H2O + Nicotinamide => Nicotinate + Ammonium in the cytosol. Nicotinamidase (EC 3.5.1.19), encoded by SEED_fig_6666666_289147_peg_971.
- ATP + H2O + Nicotinate + 5-Phospho-alpha-D-ribose 1-diphosphate => ADP + Nicotinate D-ribonucleotide + Phosphate + Diphosphate in the cytosol. Nicotinic acid mononucleotide pyrophosphorylase (EC 6.3.4.21), encoded by SEED_fig_6666666_289147_peg_969.
- ATP + Deamino-NAD+ + Ammonium => AMP + H+ + Nicotinamide adenine dinucleotide + Diphosphate in the cytosol. NAD synthase (nh3) (EC 6.3.1.5), encoded by SEED_fig_6666666_289147_peg_3234.
- ATP + Pyridoxal => ADP + H+ + Pyridoxal 5'-phosphate in the cytosol. Pyridoxal kinase (EC 2.7.1.35), no gene assigned.

Genes: SEED_fig_6666666_289147_peg_28, SEED_fig_6666666_289147_peg_1433, SEED_fig_6666666_289147_peg_1662, SEED_fig_6666666_289147_peg_2500, SEED_fig_6666666_289147_peg_538, SEED_fig_6666666_289147_peg_1707, SEED_fig_6666666_289147_peg_991, SEED_fig_6666666_289147_peg_1904, SEED_fig_6666666_289147_peg_1278, SEED_fig_6666666_289147_peg_3587, SEED_fig_6666666_289147_peg_544, SEED_fig_6666666_289147_peg_3584, SEED_fig_6666666_289147_peg_3585, SEED_fig_6666666_289147_peg_3586, SEED_fig_6666666_289147_peg_3650, SEED_fig_6666666_289147_peg_2626, SEED_fig_6666666_289147_peg_542, SEED_fig_6666666_289147_peg_2978, SEED_fig_6666666_289147_peg_419, SEED_fig_6666666_289147_peg_808, SEED_fig_6666666_289147_peg_1909, SEED_fig_6666666_289147_peg_3456, SEED_fig_6666666_289147_peg_1484, SEED_fig_6666666_289147_peg_1481, SEED_fig_6666666_289147_peg_1971, SEED_fig_6666666_289147_peg_3653, SEED_fig_6666666_289147_peg_69, SEED_fig_6666666_289147_peg_1655, SEED_fig_6666666_289147_peg_1037, SEED_fig_6666666_289147_peg_3681, SEED_fig_6666666_289147_peg_1425, SEED_fig_6666666_289147_peg_2876, SEED_fig_6666666_289147_peg_1341, SEED_fig_6666666_289147_peg_3453, SEED_fig_6666666_289147_peg_81, SEED_fig_6666666_289147_peg_763, SEED_fig_6666666_289147_peg_819, SEED_fig_6666666_289147_peg_1978, SEED_fig_6666666_289147_peg_2336, SEED_fig_6666666_289147_peg_1036, SEED_fig_6666666_289147_peg_705, SEED_fig_6666666_289147_peg_583, SEED_fig_6666666_289147_peg_1483, SEED_fig_6666666_289147_peg_2842, SEED_fig_6666666_289147_peg_3593, SEED_fig_6666666_289147_peg_781, SEED_fig_6666666_289147_peg_1381, SEED_fig_6666666_289147_peg_3661, SEED_fig_6666666_289147_peg_1429, SEED_fig_6666666_289147_peg_3233, SEED_fig_6666666_289147_peg_547, SEED_fig_6666666_289147_peg_1233, SEED_fig_6666666_289147_peg_3169, SEED_fig_6666666_289147_peg_2708, SEED_fig_6666666_289147_peg_33, SEED_fig_6666666_289147_peg_2974, SEED_fig_6666666_289147_peg_2844, SEED_fig_6666666_289147_peg_1427, SEED_fig_6666666_289147_peg_2369, SEED_fig_6666666_289147_peg_626, SEED_fig_6666666_289147_peg_1486, SEED_fig_6666666_289147_peg_1485, SEED_fig_6666666_289147_peg_1001, SEED_fig_6666666_289147_peg_1253, SEED_fig_6666666_289147_peg_2321, SEED_fig_6666666_289147_peg_611, SEED_fig_6666666_289147_peg_2314, SEED_fig_6666666_289147_peg_3689, SEED_fig_6666666_289147_peg_1019, SEED_fig_6666666_289147_peg_3556, SEED_fig_6666666_289147_peg_3688, SEED_fig_6666666_289147_peg_2901, SEED_fig_6666666_289147_peg_1108, SEED_fig_6666666_289147_peg_2994, SEED_fig_6666666_289147_peg_1708, SEED_fig_6666666_289147_peg_3234, SEED_fig_6666666_289147_peg_969, SEED_fig_6666666_289147_peg_3147, SEED_fig_6666666_289147_peg_971, SEED_fig_6666666_289147_peg_1508, SEED_fig_6666666_289147_peg_1018, SEED_fig_6666666_289147_peg_530, SEED_fig_6666666_289147_peg_2393, SEED_fig_6666666_289147_peg_1431, SEED_fig_6666666_289147_peg_3464, SEED_fig_6666666_289147_peg_2587, SEED_fig_6666666_289147_peg_2229, SEED_fig_6666666_289147_peg_3163, SEED_fig_6666666_289147_peg_2171, SEED_fig_6666666_289147_peg_2397, SEED_fig_6666666_289147_peg_815, SEED_fig_6666666_289147_peg_586, SEED_fig_6666666_289147_peg_1907, SEED_fig_6666666_289147_peg_1910, SEED_fig_6666666_289147_peg_2364, SEED_fig_6666666_289147_peg_2365, SEED_fig_6666666_289147_peg_450, SEED_fig_6666666_289147_peg_2361, SEED_fig_6666666_289147_peg_2368, SEED_fig_6666666_289147_peg_1479, SEED_fig_6666666_289147_peg_3608, SEED_fig_6666666_289147_peg_3171, SEED_fig_6666666_289147_peg_640, SEED_fig_6666666_289147_peg_1131, SEED_fig_6666666_289147_peg_2843, SEED_fig_6666666_289147_peg_2338, SEED_fig_6666666_289147_peg_499, SEED_fig_6666666_289147_peg_2975

Subsystem: Cofactor and Prosthetic Group Biosynthesis